Carbohydrates and related molecules in an organism or community that the file does not name
Subsystem of GCF_022693425.1 (pascalaldo/bigg_models_data), a genome-scale metabolic model of an organism or community that the file does not name. It holds 8 reactions and 6 genes.
The model file names no subsystems; reactions are grouped by the subsystem or pathway that their identifiers have in BiGG, VMH, KEGG or MetaCyc, so a group may be only a fragment of its pathway.

- Cellobiose + H2O => 2 D-Glucose in the extracellular space. Beta glucosidase  cellobiose (EC 3.2.1.21, 3.2.1.74), encoded by CLOINNGCF_022693425_03070 or CLOINNGCF_022693425_13500.
- H2O + Alpha Methyl D glucoside => D-Glucose + Methanol in the extracellular space. Beta glucosidase  methyl alpha D glucoside (EC 3.2.1.21), encoded by CLOINNGCF_022693425_13500.
- H2O + Beta Methylglucoside => D-Glucose + Methanol in the extracellular space. Beta glucosidase (EC 3.2.1.21), encoded by CLOINNGCF_022693425_13500.
- 2 Glyoxylate + H+ => 2 Hydroxy 3 oxopropanoate + CO2 in the cytosol. Glyoxalate carboligase (EC 4.1.1.47), no gene assigned.
- (R)-Glycerate + NAD+ <=> 2 Hydroxy 3 oxopropanoate + H+ + NADH in the cytosol. 2 hydroxy 3 oxopropionate reductase  NAD (EC 1.1.1.60), encoded by CLOINNGCF_022693425_03410.
- 2-Inosose + ATP => ADP + Dihydroxyacetone phosphate + 2 H+ + Malonate semialdehyde in the cytosol. Inositol catabolic reactions  lumped, encoded by CLOINNGCF_022693425_13485.
- Beta D glucose 6 phosphate <=> Beta D Glucose 1 phosphate in the cytosol. B phosphoglucomutase (EC 5.4.2.6), encoded by CLOINNGCF_022693425_13540.
- H2O + Salicin 6-phosphate => 2 Hydroxymethyl phenol + D-Glucose 6-phosphate in the cytosol. Salicin 6 phosphate glucohydrolase (EC 3.2.1.86), encoded by CLOINNGCF_022693425_13500 or CLOINNGCF_022693425_15840 or (CLOINNGCF_022693425_13500 and CLOINNGCF_022693425_15840).

Genes: CLOINNGCF_022693425_03070, CLOINNGCF_022693425_13500, CLOINNGCF_022693425_03410, CLOINNGCF_022693425_13485, CLOINNGCF_022693425_13540, CLOINNGCF_022693425_15840